One subsystem of Path2Models BMID000000141544, a genome-scale metabolic model of Enterobacter sp. (strain 638): 16 reactions and 22 genes.
The model assigns no subsystems; reactions are grouped by the KEGG pathway of their KEGG reaction, so a group may be only a fragment of its pathway. Arrows are two-way because the pipeline did not curate directions.

1. ATP:L-aspartate 4-phosphotransferase, EC 2.7.2.4
   ATP + L-aspartate(1-) <-> 4-phosphonato-L-aspartic acid(2-) + ADP  (intracellular)
   Genes: Ent638_0229 or Ent638_0564 or Ent638_4034 or MetaCyc_GJC8_382_MONOMER

2. L-Aspartate-4-semialdehyde:NADP+ oxidoreductase (phosphorylating), EC 1.2.1.11
   H(+) + 4-phosphonato-L-aspartic acid(2-) + NADPH <-> L-aspartate 4-semialdehyde + NADP(+) + phosphate  (intracellular)
   Genes: Ent638_3841 or MetaCyc_GJC8_930_MONOMER

3. L-Homoserine:NAD+ oxidoreductase, EC 1.1.1.3
   H(+) + NADH(2-) + L-aspartate 4-semialdehyde <-> L-homoserine zwitterion + NAD(+)  (intracellular)
   Genes: Ent638_0564 or Ent638_4034

4. L-homoserine:NADP+ oxidoreductase, EC 1.1.1.3
   H(+) + L-aspartate 4-semialdehyde + NADPH <-> L-homoserine zwitterion + NADP(+)  (intracellular)
   Genes: Ent638_0564 or Ent638_4034 or MetaCyc_GJC8_1232_MONOMER

5. 2,3,4,5-Tetrahydrodipicolinate:NADP+ oxidoreductase, EC 1.3.1.26
   H(+) + NADPH + (S)-2,3-dihydrodipicolinate <-> (S)-2,3,4,5-tetrahydrodipicolinate(2-) + NADP(+)  (intracellular)
   Genes: Ent638_0590

6. 2,3,4,5-Tetrahydrodipicolinate:NAD+ oxidoreductase, EC 1.3.1.26
   H(+) + NADH(2-) + (S)-2,3-dihydrodipicolinate <-> (S)-2,3,4,5-tetrahydrodipicolinate(2-) + NAD(+)  (intracellular)
   Genes: Ent638_0590

7. Succinyl-CoA:2,3,4,5-tetrahydropyridine-2,6-dicarboxylate N-succinyltransferase, EC 2.3.1.117
   H2O + (S)-2,3,4,5-tetrahydrodipicolinate(2-) + succinyl-CoA(5-) <-> CoA + L-2-succinylamino-6-oxoheptanedioate(3-)  (intracellular)
   Genes: Ent638_0704

8. N-Succinyl-L-2,6-diaminoheptanedioate:2-oxoglutarate amino-transferase, EC 2.6.1.17
   L-2-succinylamino-6-oxoheptanedioate(3-) + L-glutamate <-> N-(3-carboxylatopropionyl)-LL-2,6-diaminopimelate(2-) + 2-oxoglutarate  (intracellular)
   Genes: Ent638_3786

9. N-Succinyl-LL-2,6-diaminoheptanedioate amidohydrolase, EC 3.5.1.18
   succinate(2-) + (2S,6S)-2,6-diaminopimelic acid dizwitterion <-> N-(3-carboxylatopropionyl)-LL-2,6-diaminopimelate(2-) + H2O  (intracellular)
   Genes: Ent638_2967

10. R04336, EC 3.5.99.-
   H(+) + H2O + (S)-2,3,4,5-tetrahydrodipicolinate(2-) <-> (S)-2-amino-6-oxopimelate  (intracellular)

11. L-aspartate-4-semialdehyde hydro-lyase [adding pyruvate and cyclizing; (2S,4S)-4-hydroxy-2,3,4,5-tetrahydrodipicolinate-forming], EC 4.3.3.-, 4.3.3.7
   pyruvate + L-aspartate 4-semialdehyde <-> H(+) + H2O + (4S)-4-hydroxy-2,3,4,5-tetrahydro-(2S)-dipicolinate  (intracellular)
   Genes: Ent638_0454 or Ent638_2974 or MetaCyc_GJC8_931_MONOMER

12. UDP-N-acetylmuramoyl-L-alanyl-D-glutamyl-meso-2,6-diaminoheptanedioate:D-alanyl-D-alanine ligase(ADP-forming), EC 6.3.2.10, 6.3.2.15
   H(+) + UDP-N-acetylmuramoyl-L-alanyl-D-glutamyl-6-carboxy-L-lysyl-D-alanyl-D-alanine + ADP + phosphate <-> UDP-N-acetylmuramoyl-L-alanyl-D-gamma-glutamyl-meso-2,6-diaminoheptanedioate(4-) + ATP + D-alanyl-D-alanine  (intracellular)
   Genes: Ent638_0632 or MetaCyc_GJC8_1528_MONOMER

13. UDP-N-acetylmuramoyl-L-alanyl-D-glutamate:(L)-meso-2,6-diaminoheptanedioate gamma-ligase (ADP-forming), EC 6.3.2.13
   H(+) + UDP-N-acetylmuramoyl-L-alanyl-D-gamma-glutamyl-meso-2,6-diaminoheptanedioate(4-) + ADP + phosphate <-> ATP + meso-2,6-diaminopimelic acid dizwitterion + UDP-N-acetylmuramoyl-L-alanyl-D-glutamate(4-)  (intracellular)
   Genes: Ent638_0631 or MetaCyc_GJC8_1397_MONOMER

14. LL-2,6-Diaminoheptanedioate 2-epimerase, EC 5.1.1.7
   (2S,6S)-2,6-diaminopimelic acid dizwitterion <-> meso-2,6-diaminopimelic acid dizwitterion  (intracellular)
   Genes: Ent638_3983

15. meso-2,6-diaminoheptanedioate carboxy-lyase (L-lysine-forming), EC 4.1.1.20
   H(+) + meso-2,6-diaminopimelic acid dizwitterion <-> CO(2) + L-lysinium(1+)  (intracellular)
   Genes: Ent638_3284 or MetaCyc_GJC8_1829_MONOMER

16. 2-Hydroxybutane-1,2,4-tricarboxylate hydro-lyase, EC 4.2.1.114, 4.2.1.36, 4.2.1.79
   H2O + but-1-ene-1,2,4-tricarboxylate <-> (2R)-homocitrate  (intracellular)
   Genes: Ent638_2192

Genes: Ent638_0229, Ent638_0564, Ent638_4034, MetaCyc_GJC8_382_MONOMER, Ent638_3841, MetaCyc_GJC8_930_MONOMER, MetaCyc_GJC8_1232_MONOMER, Ent638_0632, MetaCyc_GJC8_1528_MONOMER, Ent638_0454, Ent638_2974, MetaCyc_GJC8_931_MONOMER, Ent638_0590, Ent638_0704, Ent638_3786, Ent638_2967, Ent638_3983, Ent638_3284, MetaCyc_GJC8_1829_MONOMER, Ent638_0631, MetaCyc_GJC8_1397_MONOMER, Ent638_2192

Subsystem: Lysine biosynthesis